Cardiolipin Biosynthesis CL(18:2(9Z,12Z)/22:5(7Z,10Z,13Z,16Z,19Z)/16:0/18:2(9Z,12Z)) (SMP0218680)

Organism: Homo sapiens
Category: Metabolite Pathway / Metabolic

Description:
Cardiolipin (CL) is an important component of the inner mitochondrial membrane where it constitutes about 20% of the total lipid composition. It is essential for the optimal function of numerous enzymes that are involved in mitochondrial energy metabolism (Wikipedia). Cardiolipin biosynthesis occurs mainly in the mitochondria, but there also exists an alternative synthesis route for CDP-diacylglycerol that takes place in the endoplasmic reticulum. This second route may supplement this pathway. All membrane-localized enzymes are coloured dark green in the image. First, dihydroxyacetone phosphate (or glycerone phosphate) from glycolysis is used by the cytosolic enzyme glycerol-3-phosphate dehydrogenase [NAD(+)] to synthesize sn-glycerol 3-phosphate. Second, the mitochondrial outer membrane enzyme glycerol-3-phosphate acyltransferase esterifies an acyl-group to the sn-1 position of sn-glycerol 3-phosphate to form 1-acyl-sn-glycerol 3-phosphate (lysophosphatidic acid or LPA). Third, the enzyme 1-acyl-sn-glycerol-3-phosphate acyltransferase converts LPA into phosphatidic acid (PA or 1,2-diacyl-sn-glycerol 3-phosphate) by esterifying an acyl-group to the sn-2 position of the glycerol backbone. PA is then transferred to the inner mitochondrial membrane to continue cardiolipin synthesis. Fourth, magnesium-dependent phosphatidate cytidylyltransferase catalyzes the conversion of PA into CDP-diacylglycerol. Fifth, CDP-diacylglycerol--glycerol-3-phosphate 3-phosphatidyltransferase synthesizes phosphatidylglycerophosphate (PGP). Sixth, phosphatidylglycerophosphatase and protein-tyrosine phosphatase dephosphorylates PGP to form phosphatidylglycerol (PG). Last, cardiolipin synthase catalyzes the synthesis of cardiolipin by transferring a phosphatidyl group from a second CDP-diacylglycerol to PG. It requires a divalent metal cation cofactor.

References:
PMID 16678169, PMID 21173190, PMID 22409430, PMID 16460752, PMID 24549054, PMID 7772607, PMID 14702039, PMID 17974005